L-histidine degradation VI in Fusobacterium periodonticum
Subsystem of Generated by homology with MetaCyc database (JunGeng/Microbiota-D3), a genome-scale metabolic model of Fusobacterium periodonticum. It holds 3 reactions and 3 genes.

1. histidase (HISTIDINE-AMMONIA-LYASE-RXN), EC 4.3.1.3
   L-histidine → ammonium + urocanate  (system)
   Genes: WP_035467507.1

2. urocanase (UROCANATE-HYDRATASE-RXN), EC 4.2.1.49
   urocanate + H2O → 4-imidazolone-5-propanoate  (system)
   Genes: WP_005968067.1

3. imidazolone-5-propionate hydrolase;imidazole propionase;imidazolonepropionase (IMIDAZOLONEPROPIONASE-RXN), EC 3.5.2.7
   4-imidazolone-5-propanoate + H2O → N-formimino-L-glutamate  (system)
   Genes: WP_008793690.1
   Evidence: PMID 16990261

Genes: WP_008793690.1, WP_035467507.1, WP_005968067.1